762948.4 (emmamglass/ProbioticsAndWomensHealth): Cysteine and methionine metabolism
Organism: Rothia dentocariosa ATCC 17931
25 reactions and 26 genes.
The model file names no subsystems; reactions are grouped by the subsystem or pathway that their identifiers have in BiGG, VMH, KEGG or MetaCyc, so a group may be only a fragment of its pathway.
The model names genes by KEGG entries, such as rdn:HMPREF0733_11517. These are probably homologs, not this organism's own genes.

1. Homoserine O-Succinyltransferase, EC 2.3.1.46
   Succinyl-CoA + L-Homoserine → O-Succinyl-L-homoserine + CoA  (cytosol)
   Genes: rdn:HMPREF0733_11517

2. METBALT-RXN, EC 2.5.1.48, 4.3.1.-
   H2O + O-Succinyl-L-homoserine → NH3 + Succinate + H+ + 2-Oxobutyrate  (cytosol)
   Genes: rdn:HMPREF0733_11261

3. O-Succinylhomoserine (Thiol)-Lyase, EC 2.5.1.48, 4.2.99.9
   L-Cysteine + O-Succinyl-L-homoserine → Succinate + H+ + (2R)-2-azaniumyl-4-{[(2R)-2-azaniumyl-2-carboxylatoethyl]sulfanyl}butanoate  (cytosol)
   Genes: rdn:HMPREF0733_11261

4. Beta-cystathionase, EC 4.4.1.8
   (2R)-2-azaniumyl-4-{[(2R)-2-azaniumyl-2-carboxylatoethyl]sulfanyl}butanoate + H2O → Homocysteine + NH3 + Pyruvate  (cytosol)
   Genes: fia:NA23_01565 or fpe:Ferpe_0257

5. L-Cystine L-Cysteine-Lyase (Deaminating), EC 4.4.1.1, 4.4.1.8
   L-Cystine + H2O ⇌ Thiocysteine + NH3 + Pyruvate  (cytosol)
   Genes: fia:NA23_01565 or fpe:Ferpe_0257

6. 3-Mercaptopyruvate:cyanide sulfurtransferase, EC 2.8.1.2
   Sulfite + Mercaptopyruvate ⇌ Pyruvate + H2S2O3  (cytosol)
   Genes: bri:FDF13_08965

7. 5-Methyltetrahydropteroyltriglutamate---Homocysteine S-Methyltransferase, EC 2.1.1.14
   5-Methyltetrahydropteroyltri-L-glutamate + Homocysteine → Tetrahydropteroyltri-L-glutamate + L-Methionine  (cytosol)
   Genes: rdn:HMPREF0733_11051 or gry:D7I44_01340

8. Methionine Adenosyltransferase, EC 2.5.1.6
   L-Methionine + H2O + ATP → Phosphate + PPi + S-Adenosyl-L-methionine + H+  (cytosol)
   Genes: rdn:HMPREF0733_11983

9. DNA (cytosine-5-)-methyltransferase, EC 2.1.1.37
   DNA cytosine + S-Adenosyl-L-methionine ⇌ DNA 5-methylcytosine + S-Adenosyl-homocysteine + H+  (cytosol)
   Genes: ank:AnaeK_3948 or plk:CIK06_12005 or sgq:SGLAD_v1c04160

10. S-Adenosyl-L-homocysteine homocysteinylribohydrolase, EC 3.2.2.9
   S-Adenosyl-homocysteine + H2O ⇌ S-Ribosylhomocysteine + Adenine  (cytosol)
   Genes: bagr:BA6348_10110 or tpyo:X956_10480 or rdn:HMPREF0733_11557

11. 5'-methylthioadenosine nucleosidase, EC 3.2.2.16, 3.2.2.9
   5-Methylthioadenosine + H2O ⇌ 5-Methylthio-D-ribose + Adenine  (cytosol)
   Genes: bagr:BA6348_10110 or tpyo:X956_10480 or rdn:HMPREF0733_11557

12. S-(5-deoxy-D-ribos-5-yl)-L-homocysteine homocysteine-lyase[(4S)-4,5-dihydroxypentan-2,3-dione-forming], EC 4.4.1.21
   S-Ribosylhomocysteine → N-(3-Oxododecanoyl)homoserine lactone + Homocysteine  (cytosol)
   Genes: rdn:HMPREF0733_11556

13. Acetyl-CoA:L-homoserine O-acetyltransferase, EC 2.3.1.31
   Acetyl-CoA + L-Homoserine → O-Acetyl-L-homoserine + CoA  (cytosol)
   Genes: rdn:HMPREF0733_11517

14. O-Acetyl-L-Homoserine:Hydrogen Sulfide S-(3-Amino-3-Carboxypropyl)Transferase, EC 2.5.1.49, 4.2.99.10
   H2S + O-Acetyl-L-homoserine → Acetate + Homocysteine  (cytosol)
   Genes: rdn:HMPREF0733_11133 or cms:CMS2340 or rdn:HMPREF0733_11516

15. O-Acetyl-L-Homoserine Succinate-Lyase (Adding Cysteine), EC 2.5.1.48
   L-Cysteine + O-Acetyl-L-homoserine → Acetate + H+ + Cystathionine  (cytosol)
   Genes: rdn:HMPREF0733_11261

16. Serine Acetyltransferase, EC 2.3.1.30
   Acetyl-CoA + L-Serine ⇌ CoA + O-Acetyl-L-serine  (cytosol)
   Genes: rdn:HMPREF0733_12157 or vei:Veis_4712

17. Cysteine Synthase, EC 2.5.1.47, 2.5.1.65
   H2S + O-Acetyl-L-serine → Acetate + L-Cysteine  (cytosol)
   Genes: rdn:HMPREF0733_12156

18. CGT, EC 2.6.1.1, 2.6.1.3
   Mercaptopyruvate + L-Glutamate ⇌ L-Cysteine + 2-Oxoglutarate  (cytosol)
   Genes: rdn:HMPREF0733_10350

19. L-Cysteate:2-oxoglutarate aminotransferase, EC 2.6.1.1
   L-Cysteate + 2-Oxoglutarate ⇌ 3-Sulfopyruvate + L-Glutamate  (cytosol)
   Genes: rdn:HMPREF0733_10350

20. 3-Sulfino-L-Alanine:2-Oxoglutarate Aminotransferase, EC 2.6.1.1
   3-Sulfinoalanine + 2-Oxoglutarate ⇌ 3-Sulfinopyruvate + L-Glutamate  (cytosol)
   Genes: rdn:HMPREF0733_10350

21. L-Cysteine Hydrogen-Sulfide-Lyase (Deaminating; Pyruvate-Forming), EC 4.1.99.1, 4.4.1.1, 4.4.1.28
   H2O + L-Cysteine → H2S + NH3 + Pyruvate + H+  (cytosol)
   Genes: fia:NA23_01565 or fpe:Ferpe_0257

22. 3-Mercaptolactate:NAD+ oxidoreductase, EC 1.1.1.27
   3-Mercaptolactate + NAD ⇌ NADH + H+ + Mercaptopyruvate  (cytosol)
   Genes: rdn:HMPREF0733_11916

23. L-Serine hydro-lyase (deaminating), EC 4.3.1.17
   L-Serine ⇌ Dehydroalanine + H2O  (cytosol)
   Genes: rdn:HMPREF0733_10317

24. Putrescine Aminopropyltransferase, EC 2.5.1.16
   S-Adenosylmethioninamine + Putrescine ⇌ Spermidine + H+ + 5-Methylthioadenosine  (cytosol)
   Genes: nfv:FAH67_05315 or cfus:CYFUS_005607

25. S-Adenosylmethioninamine:Spermidine 3-Aminopropyltransferase, EC 2.5.1.16, 2.5.1.22
   Spermine + H+ + 5-Methylthioadenosine ⇌ Spermidine + S-Adenosylmethioninamine  (cytosol)
   Genes: nfv:FAH67_05315 or cfus:CYFUS_005607

Genes: bagr:BA6348_10110, tpyo:X956_10480, rdn:HMPREF0733_11557, rdn:HMPREF0733_10350, rdn:HMPREF0733_11517, rdn:HMPREF0733_11983, ank:AnaeK_3948, plk:CIK06_12005, sgq:SGLAD_v1c04160, fia:NA23_01565, fpe:Ferpe_0257, rdn:HMPREF0733_11133, cms:CMS2340, rdn:HMPREF0733_11516, rdn:HMPREF0733_12156, bri:FDF13_08965, rdn:HMPREF0733_11051, gry:D7I44_01340, rdn:HMPREF0733_12157, vei:Veis_4712, nfv:FAH67_05315, cfus:CYFUS_005607, rdn:HMPREF0733_11261, rdn:HMPREF0733_11916, rdn:HMPREF0733_10317, rdn:HMPREF0733_11556